Histidine metabolism in Corynebacterium lipophiloflavum DSM 44291
Subsystem of 525263.3 (emmamglass/ProbioticsAndWomensHealth), a genome-scale metabolic model of Corynebacterium lipophiloflavum DSM 44291. It holds 15 reactions and 17 genes.
The model file names no subsystems; reactions are grouped by the subsystem or pathway that their identifiers have in BiGG, VMH, KEGG or MetaCyc, so a group may be only a fragment of its pathway.
The model names genes by KEGG entries, such as csan:E3227_09320. These are probably homologs, not this organism's own genes.

1. Phosphoribosyladenosine Triphosphate:Pyrophosphate Phosphoribosyltransferase (rxn19213_c), EC 2.4.2.17
   ATP + PRPP => Phosphoribosyl-ATP + PPi + H+  (cytosol)
   Genes: csan:E3227_09320

2. Phosphoribosyl-Atp Pyrophosphatase (rxn19898_c), EC 3.6.1.31
   H2O + Phosphoribosyl-ATP => Phosphoribosyl-AMP + PPi + 2 H+  (cytosol)
   Genes: csan:E3227_09315

3. 1-(5-phospho-D-ribosyl)-AMP 1,6-hydrolase (rxn30697_c), EC 3.5.4.19
   H2O + Phosphoribosyl-AMP <=> phosphoribosylformiminoaicar-phosphate  (cytosol)
   Genes: csan:E3227_07815

4. 1-(5-Phosphoribosyl)-5-[(5-Phosphoribosylamino)Methylideneamino]Imidazole-4-Carboxamide Ketol-Isomerase (rxn20608_c), EC 5.3.1.16
   phosphoribosylformiminoaicar-phosphate <=> phosphoribulosylformimino-AICAR-phosphate  (cytosol)
   Genes: anx:ACH33_02285

5. GLUTAMIDOTRANS-RXN (rxn19830_c), EC 2.4.2.-, 4.1.3.-, 4.3.2.10
   phosphoribulosylformimino-AICAR-phosphate + L-Glutamine => D-erythro-imidazol-glycerol-phosphate + L-Glutamate + H+ + AICAR  (cytosol)
   Genes: csan:E3227_07810 or csan:E3227_07795

6. N-Formimino-L-glutamate formiminohydrolase (rxn01639_c), EC 3.5.3.8
   Formamide + L-Glutamate => N-Formimino-L-glutamate + H2O  (cytosol)
   Genes: csan:E3227_04705

7. 5-Amino-2-oxopentanoate:2-oxoglutarate aminotransferase (rxn38148_c), EC 2.6.1.9
   imidazole acetol-phosphate + L-Glutamate <=> L-histidinol-phosphate + 2-Oxoglutarate  (cytosol)
   Genes: csan:E3227_07775 or csan:E3227_03530

8. HISTIDPHOS-RXN (rxn30698_c), EC 3.1.3.15
   H2O + L-histidinol-phosphate => Phosphate + L-Histidinol  (cytosol)
   Genes: ckp:ckrop_1443 or csan:E3227_01235

9. Histidinol dehydrogenase (rxn19896_c), EC 1.1.1.23
   L-Histidinol + NAD <=> NADH + H+ + L-Histidinal  (cytosol)
   Genes: csan:E3227_07770

10. Histidinal dehydrogenase (rxn19892_c), EC 1.1.1.23
   L-Histidinal + H2O + NAD <=> NADH + 2 H+ + L-Histidine  (cytosol)
   Genes: csan:E3227_07770

11. L-Histidine Ammonia-Lyase (Urocanate-Forming) (rxn00867_c), EC 4.3.1.3
   L-Histidine => Urocanate + NH3  (cytosol)
   Genes: csan:E3227_04685

12. 4,5-Dihydro-4-oxo-5-imidazolepropanoate hydro-lyase (rxn02085_c), EC 4.2.1.49
   4-Imidazolone-5-propanoate <=> H2O + Urocanate  (cytosol)
   Genes: csan:E3227_04680

13. D-erythro-1-(Imidazol-4-yl)glycerol 3-phosphate hydro-lyase (rxn30708_c), EC 4.2.1.19
   D-erythro-imidazol-glycerol-phosphate => H2O + imidazole acetol-phosphate  (cytosol)
   Genes: csan:E3227_07780

14. Imidazole acetaldehyde:NAD+ oxidoreductase (rxn32516_c), EC 1.2.1.3
   Imidazole acetaldehyde + H2O + NAD <=> 4-Imidazoleacetate + NADH + 2 H+  (cytosol)
   Genes: sld:T261_0279

15. 4-imidazolone-5-propanoate amidohydrolase (rxn01642_c), EC 3.5.2.7
   H2O + 4-Imidazolone-5-propanoate => N-Formimino-L-glutamate  (cytosol)
   Genes: csan:E3227_04675